Transport, extracellular in Lactobacillus paracasei subsp paracasei Lpp120 (part 1 of 2)
Subsystem of AGORA2 Lactobacillus paracasei subsp paracasei Lpp120, a genome-scale metabolic model of Lactobacillus paracasei subsp paracasei Lpp120, version 2.01. It holds 162 reactions and 149 genes.
Reactions are grouped by the subsystem they have in other AGORA2 strains.

1. 2-Demethylmenaquinone 8 uptake via ABC transporter
   2-Demethylmenaquinone 8 [extracellular] + ATP [cytoplasm] + Water [cytoplasm] -> 2-Demethylmenaquinone 8 [cytoplasm] + ADP [cytoplasm] + proton [cytoplasm] + hydrogenphosphate [cytoplasm]

2. 4-aminobenzoic acid transport via proton symport
   4-Aminobenzoate [extracellular] + proton [extracellular] -> 4-Aminobenzoate [cytoplasm] + proton [cytoplasm]

3. Transport of 4-Aminobutyrate  via Proton Symport, Reversible
   4-Aminobutanoate [extracellular] + proton [extracellular] <-> 4-Aminobutanoate [cytoplasm] + proton [cytoplasm]
   MetaNetX MNXR94994

4. Acetaldehyde Reversible Transport
   Acetaldehyde [extracellular] <-> Acetaldehyde [cytoplasm]
   MetaNetX MNXR95212

5. N-Acetyl-D-glucosamine transport via PEP:Pyr PTS, EC 2.7.1.69
   N-acetyl-D-glucosamine [extracellular] + Phosphoenolpyruvate [cytoplasm] -> N-acetyl-D-glucosamine 6-phosphate(2-) [cytoplasm] + Pyruvate [cytoplasm]
   Genes: unknown genes and LPP120_RS00460 and unknown gene
   MetaNetX MNXR81468

6. acetate transporter
   Acetate [extracellular] <-> Acetate [cytoplasm]

7. Adenosylcobalamin transport via ABC system
   Adenosylcobalamin [extracellular] + ATP [cytoplasm] + Water [cytoplasm] -> Adenosylcobalamin [cytoplasm] + ADP [cytoplasm] + proton [cytoplasm] + hydrogenphosphate [cytoplasm]
   Genes: 1256223.3.822_58.peg
   MetaNetX MNXR79875

8. L-alanyl-L-aspartate transport via ABC system
   L-alanyl-L-aspartate [extracellular] + ATP [cytoplasm] + Water [cytoplasm] -> ADP [cytoplasm] + L-alanyl-L-aspartate [cytoplasm] + proton [cytoplasm] + hydrogenphosphate [cytoplasm]
   Genes: LPP120_RS06215 or LPP120_RS04670 or LPP120_RS08890 or LPP120_RS04660 or LPP120_RS08875 or LPP120_RS06205 or LPP120_RS04675 or LPP120_RS08885 or LPP120_RS06210 or LPP120_RS03740 or LPP120_RS04655 or LPP120_RS03535 or LPP120_RS11015 or LPP120_RS08865 or LPP120_RS06195 or LPP120_RS0112580
   MetaNetX MNXR66728

9. L-alanyl-L-glutamine transport via ABC system
   L-alanyl-L-glutamine [extracellular] + ATP [cytoplasm] + Water [cytoplasm] -> ADP [cytoplasm] + L-alanyl-L-glutamine [cytoplasm] + proton [cytoplasm] + hydrogenphosphate [cytoplasm]
   Genes: LPP120_RS08890 or LPP120_RS04670 or LPP120_RS06215 or LPP120_RS06205 or LPP120_RS08875 or LPP120_RS04660 or LPP120_RS08885 or LPP120_RS06210 or LPP120_RS04675 or LPP120_RS11015 or LPP120_RS0112580 or LPP120_RS06195 or LPP120_RS08865 or LPP120_RS04655 or LPP120_RS03740 or LPP120_RS03535
   MetaNetX MNXR66733

10. L-alanyl-L-glutamate transport via ABC system
   L-alanyl-L-glutamate [extracellular] + ATP [cytoplasm] + Water [cytoplasm] -> ADP [cytoplasm] + L-alanyl-L-glutamate [cytoplasm] + proton [cytoplasm] + hydrogenphosphate [cytoplasm]
   Genes: LPP120_RS06215 or LPP120_RS08890 or LPP120_RS04670 or LPP120_RS06205 or LPP120_RS08875 or LPP120_RS04660 or LPP120_RS06210 or LPP120_RS08885 or LPP120_RS04675 or LPP120_RS03535 or LPP120_RS03740 or LPP120_RS04655 or LPP120_RS08865 or LPP120_RS06195 or LPP120_RS0112580 or LPP120_RS11015
   MetaNetX MNXR27782

11. L-alanylglycine transport via ABC system
   L-alanylglycine [extracellular] + ATP [cytoplasm] + Water [cytoplasm] -> ADP [cytoplasm] + L-alanylglycine [cytoplasm] + proton [cytoplasm] + hydrogenphosphate [cytoplasm]
   Genes: LPP120_RS06215 or LPP120_RS08890 or LPP120_RS04670 or LPP120_RS08875 or LPP120_RS04660 or LPP120_RS06205 or LPP120_RS08885 or LPP120_RS06210 or LPP120_RS04675 or LPP120_RS11015 or LPP120_RS06195 or LPP120_RS0112580 or LPP120_RS08865 or LPP120_RS04655 or LPP120_RS03740 or LPP120_RS03535
   MetaNetX MNXR66734

12. L-alanyl-L-histidine transport via ABC system
   L-alanyl-L-histidine [extracellular] + ATP [cytoplasm] + Water [cytoplasm] -> ADP [cytoplasm] + L-alanyl-L-histidine [cytoplasm] + proton [cytoplasm] + hydrogenphosphate [cytoplasm]
   Genes: LPP120_RS06215 or LPP120_RS08890 or LPP120_RS04670 or LPP120_RS08875 or LPP120_RS04660 or LPP120_RS06205 or LPP120_RS06210 or LPP120_RS08885 or LPP120_RS04675 or LPP120_RS11015 or LPP120_RS06195 or LPP120_RS0112580 or LPP120_RS08865 or LPP120_RS03740 or LPP120_RS04655 or LPP120_RS03535
   MetaNetX MNXR66735

13. L-alanyl-L-leucine transport via ABC system
   L-alanyl-L-leucine [extracellular] + ATP [cytoplasm] + Water [cytoplasm] -> ADP [cytoplasm] + L-alanyl-L-leucine [cytoplasm] + proton [cytoplasm] + hydrogenphosphate [cytoplasm]
   Genes: LPP120_RS06215 or LPP120_RS04670 or LPP120_RS08890 or LPP120_RS04660 or LPP120_RS08875 or LPP120_RS06205 or LPP120_RS04675 or LPP120_RS08885 or LPP120_RS06210 or LPP120_RS03740 or LPP120_RS04655 or LPP120_RS03535 or LPP120_RS11015 or LPP120_RS0112580 or LPP120_RS06195 or LPP120_RS08865
   MetaNetX MNXR66736

14. Transport of Alanine via Pat4
   L-alanine [extracellular] <-> L-alanine [cytoplasm]
   Genes: 1256223.3.2276.peg

15. L-alanyl-L-threonine transport via ABC system
   L-alanyl-L-threonine [extracellular] + ATP [cytoplasm] + Water [cytoplasm] -> ADP [cytoplasm] + L-alanyl-L-threonine [cytoplasm] + proton [cytoplasm] + hydrogenphosphate [cytoplasm]
   Genes: LPP120_RS08890 or LPP120_RS04670 or LPP120_RS06215 or LPP120_RS04660 or LPP120_RS08875 or LPP120_RS06205 or LPP120_RS04675 or LPP120_RS08885 or LPP120_RS06210 or LPP120_RS03535 or LPP120_RS04655 or LPP120_RS03740 or LPP120_RS08865 or LPP120_RS06195 or LPP120_RS0112580 or LPP120_RS11015
   MetaNetX MNXR79909

16. L-alanine transport in via proton symport
   L-alanine [extracellular] + proton [extracellular] -> L-alanine [cytoplasm] + proton [cytoplasm]

17. arbutin transport via PEP:Pyr PTS
   Arbutin [extracellular] + Phosphoenolpyruvate [cytoplasm] -> Arbutin 6-phosphate [cytoplasm] + Pyruvate [cytoplasm]
   Genes: unknown gene and (LPP120_RS07865 or LPP120_RS01830) and (LPP120_RS07865 or LPP120_RS01830) and LPP120_RS00460 and (LPP120_RS07865 or LPP120_RS01830)
   MetaNetX MNXR27756

18. L-arabinose transport via ABC system, EC 3.6.3.17
   L-arabinose [extracellular] + ATP [cytoplasm] + Water [cytoplasm] -> ADP [cytoplasm] + L-arabinose [cytoplasm] + proton [cytoplasm] + hydrogenphosphate [cytoplasm]
   Genes: LPP120_RS02085 or LPP120_RS06845
   MetaNetX MNXR774

19. L-arginine transport via ABC system, EC 3.6.3.21
   L-arginine [extracellular] + ATP [cytoplasm] + Water [cytoplasm] -> ADP [cytoplasm] + L-arginine [cytoplasm] + proton [cytoplasm] + hydrogenphosphate [cytoplasm]
   Genes: 1256223.3.2108_30.peg or 1256223.3.702_30.peg
   MetaNetX MNXR785

20. arsenobetaine transport in via ABC system
   Arsenobetaine [extracellular] + ATP [cytoplasm] + Water [cytoplasm] -> ADP [cytoplasm] + Arsenobetaine [cytoplasm] + proton [cytoplasm] + hydrogenphosphate [cytoplasm]
   Genes: unknown gene and LPP120_RS04320 and LPP120_RS04315
   MetaNetX MNXR79898

21. L-asparagine reversible transport via proton symport
   L-asparagine [extracellular] + proton [extracellular] <-> L-asparagine [cytoplasm] + proton [cytoplasm]
   MetaNetX MNXR849

22. L-aspartate reversible transport via proton symport
   L-aspartate [extracellular] + proton [extracellular] <-> L-aspartate [cytoplasm] + proton [cytoplasm]
   MetaNetX MNXR873

23. Biotin transport via ABC system
   ATP [cytoplasm] + Biotin [extracellular] + Water [cytoplasm] -> ADP [cytoplasm] + Biotin [cytoplasm] + proton [cytoplasm] + hydrogenphosphate [cytoplasm]
   MetaNetX MNXR27598

24. butanesulfonate transport via ABC system
   ATP [cytoplasm] + butanesulfonate [extracellular] + Water [cytoplasm] -> ADP [cytoplasm] + butanesulfonate [cytoplasm] + proton [cytoplasm] + hydrogenphosphate [cytoplasm]
   Genes: LPP120_RS11990 and unknown gene and LPP120_RS11985
   MetaNetX MNXR55116

25. Calcium transport via proton antiport, irreversible
   calcium(2+) [extracellular] + proton [cytoplasm] -> calcium(2+) [cytoplasm] + proton [extracellular]
   MetaNetX MNXR1036

26. cadmium transport out via ABC system, EC 3.6.3.3, 3.6.3.46
   ATP [cytoplasm] + Cadmium [cytoplasm] + Water [cytoplasm] -> ADP [cytoplasm] + Cadmium [extracellular] + proton [cytoplasm] + hydrogenphosphate [cytoplasm]
   Genes: LPP120_RS09190 or LPP120_RS00390 or LPP120_RS11810 or LPP120_RS10590
   MetaNetX MNXR19981

27. cadmium transport out via antiport, reversible
   Cadmium [cytoplasm] + proton [extracellular] + potassium [extracellular] <-> Cadmium [extracellular] + proton [cytoplasm] + potassium [cytoplasm]
   Genes: LPP120_RS0113875
   MetaNetX MNXR79902

28. potassium transport via uniport reversible (facilitated diffusion)
   potassium [extracellular] <-> potassium [cytoplasm]
   MetaNetX MNXR3189

29. Zinc transport out via antiport
   proton [extracellular] + potassium [extracellular] + Zinc [cytoplasm] <-> proton [cytoplasm] + potassium [cytoplasm] + Zinc [extracellular]
   Genes: LPP120_RS0113875
   MetaNetX MNXR27629

30. zinc transport via ABC system, EC 3.6.3.5
   ATP [cytoplasm] + Water [cytoplasm] + Zinc [extracellular] -> ADP [cytoplasm] + proton [cytoplasm] + hydrogenphosphate [cytoplasm] + Zinc [cytoplasm]
   Genes: (LPP120_RS06395 or LPP120_RS10755) and (LPP120_RS04025 or LPP120_RS06710) and LPP120_RS06715
   MetaNetX MNXR5385

31. cellobiose transport via PEPPyr PTS
   cellobiose [extracellular] + Phosphoenolpyruvate [cytoplasm] -> 6-Phospho-beta-D-glucosyl-(1,4)-D-glucose [cytoplasm] + Pyruvate [cytoplasm]
   Genes: ((LPP120_RS01420 or LPP120_RS02570 or LPP120_RS07100 or LPP120_RS02025 or LPP120_RS09100 or LPP120_RS09455) and (LPP120_RS02030 or LPP120_RS00550 or LPP120_RS09450 or LPP120_RS05405 or LPP120_RS09115)) or LPP120_RS06025 or LPP120_RS05625 or LPP120_RS09105 or LPP120_RS07095 or LPP120_RS02020
   MetaNetX MNXR66727

32. L-cysteinylglycine transport via ABC system
   ATP [cytoplasm] + L-cysteinylglycine [extracellular] + Water [cytoplasm] -> ADP [cytoplasm] + L-cysteinylglycine [cytoplasm] + proton [cytoplasm] + hydrogenphosphate [cytoplasm]
   Genes: LPP120_RS04670 or LPP120_RS08890 or LPP120_RS06215 or LPP120_RS06205 or LPP120_RS04660 or LPP120_RS08875 or LPP120_RS04675 or LPP120_RS06210 or LPP120_RS08885 or LPP120_RS03740 or LPP120_RS04655 or LPP120_RS03535 or LPP120_RS11015 or LPP120_RS06195 or LPP120_RS08865 or LPP120_RS0112580
   MetaNetX MNXR1130

33. choline transport via ABC system
   ATP [cytoplasm] + Choline [extracellular] + Water [cytoplasm] -> ADP [cytoplasm] + Choline [cytoplasm] + proton [cytoplasm] + hydrogenphosphate [cytoplasm]
   Genes: LPP120_RS11780 and LPP120_RS11795 and LPP120_RS11790 and LPP120_RS11785
   MetaNetX MNXR1145

34. Choline ABC transport
   ATP [cytoplasm] + Choline sulfate [extracellular] + Water [cytoplasm] -> ADP [cytoplasm] + Choline sulfate [cytoplasm] + proton [cytoplasm] + hydrogenphosphate [cytoplasm]
   Genes: LPP120_RS11795 and LPP120_RS11790 and LPP120_RS11780 and LPP120_RS11785
   MetaNetX MNXR1157

35. citrate transport in via proton symport
   Citrate [extracellular] + proton [extracellular] -> Citrate [cytoplasm] + proton [cytoplasm]
   Genes: WP_003566195.1

36. CO2 Transporter via Diffusion
   Carbon dioxide [extracellular] <-> Carbon dioxide [cytoplasm]
   MetaNetX MNXR96810

37. cobalt transport in/out via permease (no H+)
   Co2+ [cytoplasm] <-> Co2+ [extracellular]
   Genes: LPP120_RS07510 or LPP120_RS02760 or LPP120_RS09745 or LPP120_RS00245
   MetaNetX MNXR82021

38. L-carnitine transport via ABC system
   ATP [cytoplasm] + L-Carnitine [extracellular] + Water [cytoplasm] -> ADP [cytoplasm] + L-Carnitine [cytoplasm] + proton [cytoplasm] + hydrogenphosphate [cytoplasm]
   Genes: LPP120_RS11780 and LPP120_RS11790 and LPP120_RS11795 and LPP120_RS11785
   MetaNetX MNXR93923

39. Crotono-betaine ABC transport
   ATP [cytoplasm] + crotonobetaine [extracellular] + Water [cytoplasm] -> ADP [cytoplasm] + crotonobetaine [cytoplasm] + proton [cytoplasm] + hydrogenphosphate [cytoplasm]
   Genes: LPP120_RS04315 and unknown gene and LPP120_RS04320
   MetaNetX MNXR1315

40. L-cysteine reversible transport via proton symport
   L-cysteine [extracellular] + proton [extracellular] <-> L-cysteine [cytoplasm] + proton [cytoplasm]

41. D-Alanine Transport via Proton Symport
   D-alanine [extracellular] + proton [extracellular] <-> D-alanine [cytoplasm] + proton [cytoplasm]
   Genes: LPP120_RS02275 or (LPP120_RS02275 and unknown gene)
   MetaNetX MNXR97135

42. Dextrin uptake via ABC transporter
   ATP [cytoplasm] + Dextrin [extracellular] + Water [cytoplasm] -> ADP [cytoplasm] + Dextrin [cytoplasm] + proton [cytoplasm] + hydrogenphosphate [cytoplasm]

43. Gemcitabine (2,2-difluorodeoxycytidine) Purine nucleoside ABC transporter
   ATP [cytoplasm] + Gemcitabine [extracellular] + Water [cytoplasm] -> ADP [cytoplasm] + Gemcitabine [cytoplasm] + proton [cytoplasm] + hydrogenphosphate [cytoplasm]

44. 2,2-Difluorodeoxyuridine export
   2,2-Difluorodeoxyuridine [cytoplasm] -> 2,2-Difluorodeoxyuridine [extracellular]

45. d_Serine transport via proton symport
   proton [extracellular] + D-serine [extracellular] <-> proton [cytoplasm] + D-serine [cytoplasm]
   Genes: LPP120_RS02275
   MetaNetX MNXR1803

46. D-Lactate Transport via Proton Symport
   proton [extracellular] + D-lactate [extracellular] <-> proton [cytoplasm] + D-lactate [cytoplasm]
   MetaNetX MNXR97838

47. ethanesulfonate transport via ABC system
   ATP [cytoplasm] + ethanesulfonate [extracellular] + Water [cytoplasm] -> ADP [cytoplasm] + ethanesulfonate [cytoplasm] + proton [cytoplasm] + hydrogenphosphate [cytoplasm]
   Genes: unknown gene and LPP120_RS11990 and LPP120_RS11985
   MetaNetX MNXR68817

48. ethanol reversible transport via proton symport
   Ethanol [extracellular] + proton [extracellular] <-> Ethanol [cytoplasm] + proton [cytoplasm]

49. iron (II) transport via ABC system
   ATP [cytoplasm] + Fe2+ [extracellular] + Water [cytoplasm] -> ADP [cytoplasm] + Fe2+ [cytoplasm] + proton [cytoplasm] + hydrogenphosphate [cytoplasm]
   Genes: LPP120_RS09265
   MetaNetX MNXR2211

50. iron (III) transport via ABC system, EC 3.6.3.30
   ATP [cytoplasm] + Fe3+ [extracellular] + Water [cytoplasm] -> ADP [cytoplasm] + Fe3+ [cytoplasm] + proton [cytoplasm] + hydrogenphosphate [cytoplasm]
   MetaNetX MNXR2227

51. formate transport via diffusion
   Formate [extracellular] <-> Formate [cytoplasm]

52. D-fructose transport via PEP:Pyr PTS
   D-Fructose [extracellular] + Phosphoenolpyruvate [cytoplasm] -> D-Fructose 1-phosphate [cytoplasm] + Pyruvate [cytoplasm]
   Genes: LPP120_RS02980 and LPP120_RS02980 and LPP120_RS00460 and LPP120_RS02980 and unknown gene
   MetaNetX MNXR82881

53. Galactitol transport via PEP:Pyr PTS
   galactitol [extracellular] + Phosphoenolpyruvate [cytoplasm] -> Galactitol 1-phosphate [cytoplasm] + Pyruvate [cytoplasm]
   Genes: LPP120_RS00460 and LPP120_RS05910 and LPP120_RS05905 and unknown gene and LPP120_RS07065
   MetaNetX MNXR2532

54. D-glucosamine transport via PEP:Pyr PTS
   D-Glucosamine [extracellular] + Phosphoenolpyruvate [cytoplasm] -> D-Glucosamine 6-phosphate [cytoplasm] + Pyruvate [cytoplasm]
   Genes: LPP120_RS00460 and unknown gene
   MetaNetX MNXR2545

55. gbbtn[c] ABC transport
   ATP [cytoplasm] + gamma-butyrobetaine [extracellular] + Water [cytoplasm] -> ADP [cytoplasm] + gamma-butyrobetaine [cytoplasm] + proton [cytoplasm] + hydrogenphosphate [cytoplasm]
   Genes: LPP120_RS04315 and LPP120_RS04320 and unknown gene
   MetaNetX MNXR93926

56. D-gluconate transport via proton symport, reversible
   D-gluconate [extracellular] + proton [extracellular] <-> D-gluconate [cytoplasm] + proton [cytoplasm]
   Genes: LPP120_RS06655
   MetaNetX MNXR2667

57. D-glucose transport via ABC system, EC 3.6.3.17
   ATP [cytoplasm] + D-glucose [extracellular] + Water [cytoplasm] -> ADP [cytoplasm] + D-glucose [cytoplasm] + proton [cytoplasm] + hydrogenphosphate [cytoplasm]
   Genes: LPP120_RS02085 or LPP120_RS06845
   MetaNetX MNXR93922

58. D-glucose transport via PEP:Pyr PTS
   D-glucose [extracellular] + Phosphoenolpyruvate [cytoplasm] -> D-Glucose 6-phosphate [cytoplasm] + Pyruvate [cytoplasm]
   Genes: unknown genes and LPP120_RS00460 and unknown genes
   MetaNetX MNXR93928

59. L-glutamine transport via ABC system, EC 3.6.3.21
   ATP [cytoplasm] + L-glutamine [extracellular] + Water [cytoplasm] -> ADP [cytoplasm] + L-glutamine [cytoplasm] + proton [cytoplasm] + hydrogenphosphate [cytoplasm]
   Genes: 1256223.3.484_25.peg or 1256223.3.713_24.peg
   MetaNetX MNXR2704

60. L-glutamate transport via proton symport, reversible
   L-glutamate [extracellular] + proton [extracellular] <-> L-glutamate [cytoplasm] + proton [cytoplasm]
   MetaNetX MNXR31615

61. Glycyl-L-asparagine transport via ABC system
   ATP [cytoplasm] + Glycyl-L-asparagine [extracellular] + Water [cytoplasm] -> ADP [cytoplasm] + Glycyl-L-asparagine [cytoplasm] + proton [cytoplasm] + hydrogenphosphate [cytoplasm]
   Genes: LPP120_RS06215 or LPP120_RS04670 or LPP120_RS08890 or LPP120_RS04660 or LPP120_RS08875 or LPP120_RS06205 or LPP120_RS04675 or LPP120_RS06210 or LPP120_RS08885 or LPP120_RS11015 or LPP120_RS06195 or LPP120_RS0112580 or LPP120_RS08865 or LPP120_RS03740 or LPP120_RS04655 or LPP120_RS03535
   MetaNetX MNXR66738

62. Glycyl-L-aspartate transport via ABC system
   ATP [cytoplasm] + Glycyl-L-aspartate [extracellular] + Water [cytoplasm] -> ADP [cytoplasm] + Glycyl-L-aspartate [cytoplasm] + proton [cytoplasm] + hydrogenphosphate [cytoplasm]
   Genes: LPP120_RS08890 or LPP120_RS04670 or LPP120_RS06215 or LPP120_RS06205 or LPP120_RS04660 or LPP120_RS08875 or LPP120_RS08885 or LPP120_RS06210 or LPP120_RS04675 or LPP120_RS04655 or LPP120_RS03740 or LPP120_RS03535 or LPP120_RS11015 or LPP120_RS0112580 or LPP120_RS06195 or LPP120_RS08865
   MetaNetX MNXR66732

63. Glycine betaine transport via ABC system
   ATP [cytoplasm] + glycine betaine [extracellular] + Water [cytoplasm] -> ADP [cytoplasm] + glycine betaine [cytoplasm] + proton [cytoplasm] + hydrogenphosphate [cytoplasm]
   Genes: (LPP120_RS04320 and unknown gene and LPP120_RS04315) or LPP120_RS00055 or LPP120_RS00050 or LPP120_RS04320
   MetaNetX MNXR2744

64. sn-Glycerol 3-phosphate transport via ABC system, EC 3.6.3.20
   ATP [cytoplasm] + Glycerol 3-phosphate [extracellular] + Water [cytoplasm] -> ADP [cytoplasm] + Glycerol 3-phosphate [cytoplasm] + proton [cytoplasm] + hydrogenphosphate [cytoplasm]
   Genes: LPP120_RS06965 or LPP120_RS09000 or LPP120_RS02070 or LPP120_RS09325
   MetaNetX MNXR2750

65. Gly-Cys ABC transporter
   ATP [cytoplasm] + Gly-Cys [extracellular] + Water [cytoplasm] -> ADP [cytoplasm] + Gly-Cys [cytoplasm] + proton [cytoplasm] + hydrogenphosphate [cytoplasm]
   Genes: LPP120_RS04670 or LPP120_RS08890 or LPP120_RS06215 or LPP120_RS04660 or LPP120_RS08875 or LPP120_RS06205 or LPP120_RS06210 or LPP120_RS08885 or LPP120_RS04675 or LPP120_RS06195 or LPP120_RS08865 or LPP120_RS0112580 or LPP120_RS11015 or LPP120_RS03535 or LPP120_RS03740 or LPP120_RS04655
   MetaNetX MNXR29608

66. Glycerol Transport via Channel
   Glycerol [cytoplasm] <-> Glycerol [extracellular]
   Genes: LPP120_RS08570 or WP_003593486.1 or LPP120_RS04085
   MetaNetX MNXR100343

67. Glycyl-L-glutamine transport via ABC system
   ATP [cytoplasm] + Glycyl-L-glutamine [extracellular] + Water [cytoplasm] -> ADP [cytoplasm] + Glycyl-L-glutamine [cytoplasm] + proton [cytoplasm] + hydrogenphosphate [cytoplasm]
   Genes: LPP120_RS06215 or LPP120_RS08890 or LPP120_RS04670 or LPP120_RS04660 or LPP120_RS08875 or LPP120_RS06205 or LPP120_RS04675 or LPP120_RS08885 or LPP120_RS06210 or LPP120_RS04655 or LPP120_RS03740 or LPP120_RS03535 or LPP120_RS11015 or LPP120_RS06195 or LPP120_RS0112580 or LPP120_RS08865
   MetaNetX MNXR66739

68. Glycyl-L-glutamate transport via ABC system
   ATP [cytoplasm] + Glycyl-L-glutamate [extracellular] + Water [cytoplasm] -> ADP [cytoplasm] + Glycyl-L-glutamate [cytoplasm] + proton [cytoplasm] + hydrogenphosphate [cytoplasm]
   Genes: LPP120_RS06215 or LPP120_RS04670 or LPP120_RS08890 or LPP120_RS08875 or LPP120_RS04660 or LPP120_RS06205 or LPP120_RS04675 or LPP120_RS06210 or LPP120_RS08885 or LPP120_RS11015 or LPP120_RS06195 or LPP120_RS08865 or LPP120_RS0112580 or LPP120_RS04655 or LPP120_RS03740 or LPP120_RS03535
   MetaNetX MNXR66729

69. Transport of Glycylleucine by the Apical Pept1 Amino Acid Transporters
   Glycylleucine [extracellular] + proton [extracellular] -> Glycylleucine [cytoplasm] + proton [cytoplasm]
   Genes: LPP120_RS04670 or LPP120_RS08890 or LPP120_RS06215 or LPP120_RS06205 or LPP120_RS08875 or LPP120_RS04660 or LPP120_RS04675 or LPP120_RS08885 or LPP120_RS06210 or LPP120_RS0112580 or LPP120_RS06195 or LPP120_RS08865 or LPP120_RS11015 or LPP120_RS03535 or LPP120_RS04655 or LPP120_RS03740
   MetaNetX MNXR100350

70. Glycyl-L-methionine transport via ABC system
   ATP [cytoplasm] + Glycyl-L-methionine [extracellular] + Water [cytoplasm] -> ADP [cytoplasm] + Glycyl-L-methionine [cytoplasm] + proton [cytoplasm] + hydrogenphosphate [cytoplasm]
   Genes: LPP120_RS08890 or LPP120_RS04670 or LPP120_RS06215 or LPP120_RS08875 or LPP120_RS04660 or LPP120_RS06205 or LPP120_RS04675 or LPP120_RS08885 or LPP120_RS06210 or LPP120_RS03535 or LPP120_RS04655 or LPP120_RS03740 or LPP120_RS06195 or LPP120_RS08865 or LPP120_RS0112580 or LPP120_RS11015
   MetaNetX MNXR66730

71. Glycyl-L-phenylalanine transport via ABC system
   ATP [cytoplasm] + Glycylphenylalanine [extracellular] + Water [cytoplasm] -> ADP [cytoplasm] + Glycylphenylalanine [cytoplasm] + proton [cytoplasm] + hydrogenphosphate [cytoplasm]
   Genes: LPP120_RS08890 or LPP120_RS04670 or LPP120_RS06215 or LPP120_RS08875 or LPP120_RS04660 or LPP120_RS06205 or LPP120_RS04675 or LPP120_RS08885 or LPP120_RS06210 or LPP120_RS03740 or LPP120_RS04655 or LPP120_RS03535 or LPP120_RS11015 or LPP120_RS0112580 or LPP120_RS06195 or LPP120_RS08865
   MetaNetX MNXR29610

72. Glycyl-L-proline transport via ABC system
   ATP [cytoplasm] + Glycylproline [extracellular] + Water [cytoplasm] -> ADP [cytoplasm] + Glycylproline [cytoplasm] + proton [cytoplasm] + hydrogenphosphate [cytoplasm]
   Genes: LPP120_RS06215 or LPP120_RS04670 or LPP120_RS08890 or LPP120_RS04660 or LPP120_RS08875 or LPP120_RS06205 or LPP120_RS04675 or LPP120_RS08885 or LPP120_RS06210 or LPP120_RS03535 or LPP120_RS03740 or LPP120_RS04655 or LPP120_RS06195 or LPP120_RS0112580 or LPP120_RS08865 or LPP120_RS11015
   MetaNetX MNXR27780